One subsystem of Path2Models BMID000000140821, a genome-scale metabolic model of Alkaliphilus oremlandii (strain OhILAs): 2 reactions and 4 genes.
The model assigns no subsystems; reactions are grouped by the KEGG pathway of their KEGG reaction, so a group may be only a fragment of its pathway. Arrows are two-way because the pipeline did not curate directions.

1. acetaldehyde:NAD+ oxidoreductase (CoA-acetylating), EC 1.2.1.10
   H(+) + NADH(2-) + acetyl-CoA(4-) ⇌ CoA + acetaldehyde + NAD(+)  (intracellular)
   Genes: Clos_2387 or MetaCyc_GHBG_652_MONOMER or MetaCyc_GHBG_826_MONOMER or MetaCyc_GHBG_2448_MONOMER

2. 4-Oxalocrotonate carboxy-lyase, EC 4.1.1.77
   H(+) + (3E)-2-oxohex-3-enedioate ⇌ CO(2) + 2-Hydroxy-2,4-pentadienoate  (intracellular)

Subsystem: Dioxin degradation